Polyprenyl Metabolism in an organism or community that the file does not name
Subsystem of SRR9274659.asm1 (Gibbons-Lab/2021_microbiome_course_data), a genome-scale metabolic model of an organism or community that the file does not name. It holds 8 reactions and 4 genes.
The model file names no subsystems; reactions are grouped by the subsystem or pathway that their identifiers have in BiGG, VMH, KEGG or MetaCyc, so a group may be only a fragment of its pathway.

reaction | equation | compartment | EC | gene rule | PMID
HMEDS | 2-C-methyl-D-erythritol 2,4-cyclodiphosphate + 2 Reduced ferredoxin => 2 Oxidized ferredoxin + H2O + Hmbpp c | cytosol | - | k141_17_219 | -
HMEDR | 2 H+ + Hmbpp c + NADH => H2O + Isopentenyl diphosphate + NAD+ | cytosol | - | k141_44_69 | -
DCPDPS | Farnesyl diphosphate + 7 Isopentenyl diphosphate => (E,E,E,E,E,E,E,Z,Z) Decaprenyl diphosphate + 7 Diphosphate | cytosol | - | - | -
UDPDPS2 | (E,E,E,E,E,E,E,Z,Z) Decaprenyl diphosphate + Isopentenyl diphosphate + H+ => Diphosphate + Undecaprenyl diphosphate | cytosol | - | k141_17_424 | -
DPPS: Decaprenyl synthase | Farnesyl diphosphate + 7 Isopentenyl diphosphate => All trans Decaprenyl diphosphate + 7 Diphosphate | cytosol | 2.5.1.91 | k141_13_52 or k141_17_424 | -
UDPDPS: Undecaprenyl-diphosphate synthase | All trans Decaprenyl diphosphate + Isopentenyl diphosphate + H+ => Diphosphate + Undecaprenyl diphosphate | cytosol | - | k141_17_424 | -
IPDPUDCT | Geranylgeranyl diphosphate + 7 Isopentenyl diphosphate + H+ => 7 Diphosphate + Undecaprenyl diphosphate | cytosol | - | k141_17_424 | -
MECDPDH: 2C-methyl-D-erythritol 2,4 cyclodiphosphate dehydratase | 2-C-methyl-D-erythritol 2,4-cyclodiphosphate + H+ => 1-hydroxy-2-methyl-2-(E)-butenyl 4-diphosphate + H2O | cytosol | - | k141_17_219 | -